Model Exported from COBRA Toolbox (gibbslab/GSMs): Propanoate metabolism
Organism: an organism or community that the file does not name
7 reactions and 8 genes.
The model file names no subsystems; reactions are grouped by the subsystem or pathway that their identifiers have in BiGG, VMH, KEGG or MetaCyc, so a group may be only a fragment of its pathway.

reaction | equation | compartment | EC | gene rule | PMID
R00409: (2S,3R)-3-Hydroxybutane-1,2,3-tricarboxylate pyruvate-lyase | (2S,3R)_3_Hydroxybutane_1,2,3_tricarboxylate ⇌ Pyruvate + Succinate | cytosol | - | - | -
R00997: 1-Aminocyclopropane-1-carboxylate endolyase (deaminating) | H2O + 1_Aminocyclopropane_1_carboxylate ⇌ NH3 + 2_Oxobutanoate | cytosol | - | - | -
R01354: Propanoate:CoA ligase (AMP-forming) | ATP + Propanoate ⇌ Diphosphate + Propionyladenylate | cytosol | - | 102581384 and 102594153 | -
R00926: Propinol adenylate:CoA ligase (AMP-forming) | CoA + Propionyladenylate ⇌ AMP + Propanoyl_CoA | cytosol | - | 102581384 and 102594153 | -
R04432: Propanoyl-CoA:(acceptor) 2,3-oxidoreductase | Propanoyl_CoA + Electron_transferring flavoprotein ⇌ Propenoyl_CoA + Reduced electron_transferring flavoprotein | cytosol | - | 102592751 and 102587144 | -
R01000: 2-Hydroxybutyrate:NAD+ oxidoreductase | NAD+ + 2_Hydroxybutanoic acid → NADH + H+ + 2_Oxobutanoate | cytosol | - | 102604318 and 102577778 | -
R02531: Lactaldehyde:NAD+ 1-oxidoreductase | NADH + H+ + Methylglyoxal → NAD+ + Lactaldehyde | cytosol | - | 102596820 and 107058339 | -